One subsystem of ecModel_batch (SysBioChalmers/EnzymeConstrained_humanModels), a genome-scale metabolic model of Homo sapiens: 107 reactions and 23 genes.

reaction | equation | compartment | EC | gene rule | PMID
(arm) | NADP+ + retinol => pmet_HMR_6632 | endoplasmic reticulum | - | RDH11 or RDH10 or DHRS3 | -
(No1) | 0.15432 prot_Q8TC12 [extracellular] + pmet_HMR_6632 [endoplasmic reticulum] => H+ [endoplasmic reticulum] + NADPH [endoplasmic reticulum] + retinal [endoplasmic reticulum] | several | - | RDH11 | -
(No1) | H2O [endoplasmic reticulum] + NAD+ [endoplasmic reticulum] + retinal [endoplasmic reticulum] + 0.0039683 prot_O94788 [extracellular] => 2 H+ [endoplasmic reticulum] + NADH [endoplasmic reticulum] + retinoate [endoplasmic reticulum] | several | - | ALDH1A2 | -
(reversible) | retinoate => 9-cis-retinoate | endoplasmic reticulum | - | - | -
HMR_6660 | 9-cis-retinoate => retinoate | endoplasmic reticulum | - | - | -
(arm) | H+ + NADPH + O2 + retinoate => pmet_HMR_6658 | endoplasmic reticulum | - | CYP1B1 or CYP2U1 or CYP2S1 | -
(No1) | 2.1786e-05 prot_Q16678 [extracellular] + pmet_HMR_6658 [endoplasmic reticulum] => 18-hydroxy-all-trans-retinoate [endoplasmic reticulum] + H2O [endoplasmic reticulum] + NADP+ [endoplasmic reticulum] | several | - | CYP1B1 | -
(No2) | 2.1786e-05 prot_Q7Z449 [extracellular] + pmet_HMR_6658 [endoplasmic reticulum] => 18-hydroxy-all-trans-retinoate [endoplasmic reticulum] + H2O [endoplasmic reticulum] + NADP+ [endoplasmic reticulum] | several | - | CYP2U1 | -
(No3) | 2.1786e-05 prot_Q96SQ9 [extracellular] + pmet_HMR_6658 [endoplasmic reticulum] => 18-hydroxy-all-trans-retinoate [endoplasmic reticulum] + H2O [endoplasmic reticulum] + NADP+ [endoplasmic reticulum] | several | - | CYP2S1 | -
(No1) | H+ [endoplasmic reticulum] + NADPH [endoplasmic reticulum] + O2 [endoplasmic reticulum] + retinoate [endoplasmic reticulum] + 1.177e-05 prot_O43174 [extracellular] => 4-hydroxy-all-trans-retinoate [endoplasmic reticulum] + H2O [endoplasmic reticulum] + NADP+ [endoplasmic reticulum] | several | - | CYP26A1 | -
(No1) | 4-hydroxy-all-trans-retinoate [endoplasmic reticulum] + H+ [endoplasmic reticulum] + NADPH [endoplasmic reticulum] + O2 [endoplasmic reticulum] + 1.177e-05 prot_Q9NR63 [extracellular] => 4-oxo-all-trans-retinoate [endoplasmic reticulum] + 2 H2O [endoplasmic reticulum] + NADP+ [endoplasmic reticulum] | several | - | CYP26B1 | -
(reversible) (No1) | 2 H+ [endoplasmic reticulum] + NADH [endoplasmic reticulum] + retinoate [endoplasmic reticulum] + 0.0039683 prot_O94788 [extracellular] => 13-cis-retinal [endoplasmic reticulum] + H2O [endoplasmic reticulum] + NAD+ [endoplasmic reticulum] | several | - | ALDH1A2 | -
(No1) | 13-cis-retinal [endoplasmic reticulum] + H2O [endoplasmic reticulum] + NAD+ [endoplasmic reticulum] + 8.4175e-05 prot_O94788 [extracellular] => 2 H+ [endoplasmic reticulum] + NADH [endoplasmic reticulum] + retinoate [endoplasmic reticulum] | several | - | ALDH1A2 | -
(No1) | 13-cis-retinal [endoplasmic reticulum] + H2O [endoplasmic reticulum] + NAD+ [endoplasmic reticulum] + 8.4175e-05 prot_O94788 [extracellular] => 13-cis-retinoate [endoplasmic reticulum] + 2 H+ [endoplasmic reticulum] + NADH [endoplasmic reticulum] | several | - | ALDH1A2 | -
(No1) | 13-cis-retinoate [endoplasmic reticulum] + H+ [endoplasmic reticulum] + NADPH [endoplasmic reticulum] + O2 [endoplasmic reticulum] + 1.177e-05 prot_Q9NR63 [extracellular] => 4-oxo-13-cis-retinoate [endoplasmic reticulum] + H2O [endoplasmic reticulum] + NADP+ [endoplasmic reticulum] | several | - | CYP26B1 | -
(reversible) (No1) | 13-cis-retinoate [endoplasmic reticulum] + 2 H+ [endoplasmic reticulum] + NADH [endoplasmic reticulum] + 0.0039683 prot_O94788 [extracellular] => 13-cis-retinal [endoplasmic reticulum] + H2O [endoplasmic reticulum] + NAD+ [endoplasmic reticulum] | several | - | ALDH1A2 | -
(No1) | 13-cis-retinal [endoplasmic reticulum] + H+ [endoplasmic reticulum] + NADPH [endoplasmic reticulum] + O2 [endoplasmic reticulum] + 1.177e-05 prot_O43174 [extracellular] => 4-OH-13-cis-retinal [endoplasmic reticulum] + H2O [endoplasmic reticulum] + NADP+ [endoplasmic reticulum] | several | - | CYP26A1 | -
(No1) | 9-cis-retinoate [endoplasmic reticulum] + NADPH [endoplasmic reticulum] + O2 [endoplasmic reticulum] + 1.177e-05 prot_Q9NR63 [extracellular] => 4-oxo-9-cis-retinoate [endoplasmic reticulum] + H+ [endoplasmic reticulum] + H2O [endoplasmic reticulum] + NADP+ [endoplasmic reticulum] | several | - | CYP26B1 | -
(No1) | 4-oxo-9-cis-retinoate [endoplasmic reticulum] + UDP-glucuronate [endoplasmic reticulum] + 1.9399e-07 prot_P36537 [extracellular] => 4-oxo-9-cis-retinoyl-beta-glucuronide [endoplasmic reticulum] + UDP [endoplasmic reticulum] | several | - | UGT2B10 | -
(reversible) (No1) | 9-cis-retinoate [endoplasmic reticulum] + 2 H+ [endoplasmic reticulum] + NADH [endoplasmic reticulum] + 0.0039683 prot_O94788 [extracellular] => 9-cis-retinal [endoplasmic reticulum] + H2O [endoplasmic reticulum] + NAD+ [endoplasmic reticulum] | several | - | ALDH1A2 | -
(No1) | 9-cis-retinal [endoplasmic reticulum] + H2O [endoplasmic reticulum] + NAD+ [endoplasmic reticulum] + 8.4175e-05 prot_O94788 [extracellular] => 9-cis-retinoate [endoplasmic reticulum] + 2 H+ [endoplasmic reticulum] + NADH [endoplasmic reticulum] | several | - | ALDH1A2 | -
(No1) | 9-cis-retinal [endoplasmic reticulum] + H+ [endoplasmic reticulum] + NADPH [endoplasmic reticulum] + O2 [endoplasmic reticulum] + 2.1786e-05 prot_P05177 [extracellular] => 4-OH-9-cis-retinal [endoplasmic reticulum] + H2O [endoplasmic reticulum] + NADP+ [endoplasmic reticulum] | several | - | CYP1A2 | -
(No1) | 4-OH-9-cis-retinal [endoplasmic reticulum] + H+ [endoplasmic reticulum] + NADPH [endoplasmic reticulum] + O2 [endoplasmic reticulum] + 2.1786e-05 prot_P05177 [extracellular] => 4-oxo-9-cis-retinal [endoplasmic reticulum] + 2 H2O [endoplasmic reticulum] + NADP+ [endoplasmic reticulum] | several | - | CYP1A2 | -
(No1) | H+ [endoplasmic reticulum] + NADPH [endoplasmic reticulum] + O2 [endoplasmic reticulum] + retinal [endoplasmic reticulum] + 2.1786e-05 prot_P05177 [extracellular] => 4-OH-retinal [endoplasmic reticulum] + H2O [endoplasmic reticulum] + NADP+ [endoplasmic reticulum] | several | - | CYP1A2 | -
(No2) | 0.15432 prot_Q8IZV5 [extracellular] + pmet_HMR_6632 [endoplasmic reticulum] => H+ [endoplasmic reticulum] + NADPH [endoplasmic reticulum] + retinal [endoplasmic reticulum] | several | - | RDH10 | -
(No3) | 0.15432 prot_O75911 [extracellular] + pmet_HMR_6632 [endoplasmic reticulum] => H+ [endoplasmic reticulum] + NADPH [endoplasmic reticulum] + retinal [endoplasmic reticulum] | several | - | DHRS3 | -
(arm) | NAD+ + retinol => pmet_HMR_6633 | endoplasmic reticulum | - | RDH5 or ADHFE1 or ADH6 or ADH5 | -
(No1) | 2.2401e-09 prot_Q92781 [extracellular] + pmet_HMR_6633 [endoplasmic reticulum] => H+ [endoplasmic reticulum] + NADH [endoplasmic reticulum] + retinal [endoplasmic reticulum] | several | - | RDH5 | -
(No2) | 0.0064977 prot_Q8IWW8 [extracellular] + pmet_HMR_6633 [endoplasmic reticulum] => H+ [endoplasmic reticulum] + NADH [endoplasmic reticulum] + retinal [endoplasmic reticulum] | several | - | ADHFE1 | -
(No3) | 0.00038742 prot_P28332 [extracellular] + pmet_HMR_6633 [endoplasmic reticulum] => H+ [endoplasmic reticulum] + NADH [endoplasmic reticulum] + retinal [endoplasmic reticulum] | several | - | ADH6 | -
(No4) | 1.5288e-07 prot_P11766 [extracellular] + pmet_HMR_6633 [endoplasmic reticulum] => H+ [endoplasmic reticulum] + NADH [endoplasmic reticulum] + retinal [endoplasmic reticulum] | several | - | ADH5 | -
(arm) | H2O + retinyl-ester => pmet_HMR_6636 | cytosol | - | PNPLA4 or DAGLA or DAGLB or CES2 or PNPLA2 | -
(No1) | 3.1095e-08 prot_P41247 [extracellular] + pmet_HMR_6636 [cytosol] => H+ [cytosol] + retinol [cytosol] + fatty acid pool [cytosol] | several | - | PNPLA4 | -
(arm) | NADP+ + retinol => pmet_HMR_6630 | cytosol | - | RDH11 or RDH10 or DHRS3 | -
(No1) | pmet_HMR_6630 [cytosol] + 0.15432 prot_Q8TC12 [extracellular] => H+ [cytosol] + NADPH [cytosol] + retinal [cytosol] | several | - | RDH11 | -
HMR_6651 | retinal => 11-cis-retinal | cytosol | - | RBP2 | -
(arm) | 11-cis-retinal + H+ + NADH => pmet_HMR_6638 | cytosol | - | RDH5 or DHRS4 or DHRS4L2 | -
(No1) | 2.2401e-09 prot_Q92781 [extracellular] + pmet_HMR_6638 [cytosol] => 11-cis-retinol [cytosol] + NAD+ [cytosol] | several | - | RDH5 | -
(reversible) (arm) | 11-cis-retinol + NAD+ => pmet_HMR_6638_REV | cytosol | - | RDH5 or DHRS4 or DHRS4L2 | -
(reversible) (No1) | 2.2401e-09 prot_Q92781 [extracellular] + pmet_HMR_6638_REV [cytosol] => 11-cis-retinal [cytosol] + H+ [cytosol] + NADH [cytosol] | several | - | RDH5 | -
(arm) | 11-cis-retinal + H+ + NADPH => pmet_HMR_8709 | cytosol | - | RDH5 or DHRS4 or DHRS4L2 | -
(No1) | 2.2401e-09 prot_Q92781 [extracellular] + pmet_HMR_8709 [cytosol] => 11-cis-retinol [cytosol] + NADP+ [cytosol] | several | - | RDH5 | -
(reversible) (arm) | 11-cis-retinol + NADP+ => pmet_HMR_8709_REV | cytosol | - | RDH5 or DHRS4 or DHRS4L2 | -
(reversible) (No1) | 2.2401e-09 prot_Q92781 [extracellular] + pmet_HMR_8709_REV [cytosol] => 11-cis-retinal [cytosol] + H+ [cytosol] + NADPH [cytosol] | several | - | RDH5 | -
(reversible) (No2) | 1.1431e-06 prot_Q9BTZ2 [extracellular] + pmet_HMR_8709_REV [cytosol] => 11-cis-retinal [cytosol] + H+ [cytosol] + NADPH [cytosol] | several | - | DHRS4 | -
(reversible) (No3) | 1.1067e-06 prot_Q6PKH6 [extracellular] + pmet_HMR_8709_REV [cytosol] => 11-cis-retinal [cytosol] + H+ [cytosol] + NADPH [cytosol] | several | - | DHRS4L2 | -
(No2) | 1.5518e-06 prot_Q9BTZ2 [extracellular] + pmet_HMR_8709 [cytosol] => 11-cis-retinol [cytosol] + NADP+ [cytosol] | several | - | DHRS4 | -
(No3) | 1.5518e-06 prot_Q6PKH6 [extracellular] + pmet_HMR_8709 [cytosol] => 11-cis-retinol [cytosol] + NADP+ [cytosol] | several | - | DHRS4L2 | -
(reversible) (No2) | 1.1292e-06 prot_Q9BTZ2 [extracellular] + pmet_HMR_6638_REV [cytosol] => 11-cis-retinal [cytosol] + H+ [cytosol] + NADH [cytosol] | several | - | DHRS4 | -
(reversible) (No3) | 1.5288e-07 prot_Q6PKH6 [extracellular] + pmet_HMR_6638_REV [cytosol] => 11-cis-retinal [cytosol] + H+ [cytosol] + NADH [cytosol] | several | - | DHRS4L2 | -
(No2) | 0.00021044 prot_Q9BTZ2 [extracellular] + pmet_HMR_6638 [cytosol] => 11-cis-retinol [cytosol] + NAD+ [cytosol] | several | - | DHRS4 | -
(No3) | pmet_HMR_6638 [cytosol] + 5.4466e-07 prot_Q6PKH6 [extracellular] => 11-cis-retinol [cytosol] + NAD+ [cytosol] | several | - | DHRS4L2 | -
(reversible) | retinal => 13-cis-retinal | cytosol | - | - | -
HMR 6672 | 13-cis-retinal => retinal | cytosol | - | - | -
(reversible) | PE-LD pool + retinal => APE + H+ + H2O | cytosol | - | - | -
HMR_6690 | APE + H+ + H2O => PE-LD pool + retinal | cytosol | - | - | -
(reversible) | APE + H+ + retinal => A2PE-H2 + H2O | cytosol | - | - | -
HMR_6691 | A2PE-H2 + H2O => APE + H+ + retinal | cytosol | - | - | -
(reversible) | retinal => 9-cis-retinal | cytosol | - | - | -
HMR_8702 | 9-cis-retinal => retinal | cytosol | - | - | -
(reversible) | H2O + NADP+ + retinal => 2 H+ + NADPH + retinoate | cytosol | - | - | -
HMR_8698 | 2 H+ + NADPH + retinoate => H2O + NADP+ + retinal | cytosol | - | - | -
(No1) | H2O [cytosol] + NAD+ [cytosol] + retinal [cytosol] + 0.0039683 prot_O94788 [extracellular] => 2 H+ [cytosol] + NADH [cytosol] + retinoate [cytosol] | several | - | ALDH1A2 | -
(reversible) | retinoate => 9-cis-retinoate | cytosol | - | - | -
HMR_6659 | 9-cis-retinoate => retinoate | cytosol | - | - | -
(arm) | H+ + NADPH + O2 + retinoate => pmet_HMR_6657 | cytosol | - | CYP1B1 or CYP2U1 or CYP2S1 | -
(No1) | 2.1786e-05 prot_Q16678 [extracellular] + pmet_HMR_6657 [cytosol] => 18-hydroxy-all-trans-retinoate [cytosol] + H2O [cytosol] + NADP+ [cytosol] | several | - | CYP1B1 | -
(No2) | 2.1786e-05 prot_Q7Z449 [extracellular] + pmet_HMR_6657 [cytosol] => 18-hydroxy-all-trans-retinoate [cytosol] + H2O [cytosol] + NADP+ [cytosol] | several | - | CYP2U1 | -
(No3) | 2.1786e-05 prot_Q96SQ9 [extracellular] + pmet_HMR_6657 [cytosol] => 18-hydroxy-all-trans-retinoate [cytosol] + H2O [cytosol] + NADP+ [cytosol] | several | - | CYP2S1 | -
(No1) | H+ [cytosol] + NADPH [cytosol] + O2 [cytosol] + retinoate [cytosol] + 1.177e-05 prot_O43174 [extracellular] => 4-hydroxy-all-trans-retinoate [cytosol] + H2O [cytosol] + NADP+ [cytosol] | several | - | CYP26A1 | -
(No1) | 4-hydroxy-all-trans-retinoate [cytosol] + H+ [cytosol] + NADPH [cytosol] + O2 [cytosol] + 1.177e-05 prot_Q9NR63 [extracellular] => 4-oxo-all-trans-retinoate [cytosol] + 2 H2O [cytosol] + NADP+ [cytosol] | several | - | CYP26B1 | -
(No1) | 9-cis-retinoate [cytosol] + NADPH [cytosol] + O2 [cytosol] + 1.177e-05 prot_Q9NR63 [extracellular] => 4-oxo-9-cis-retinoate [cytosol] + H+ [cytosol] + H2O [cytosol] + NADP+ [cytosol] | several | - | CYP26B1 | -
(No1) | 4-oxo-9-cis-retinoate [cytosol] + UDP-glucuronate [cytosol] + 1.9399e-07 prot_P36537 [extracellular] => 4-oxo-9-cis-retinoyl-beta-glucuronide [cytosol] + UDP [cytosol] | several | - | UGT2B10 | -
(reversible) (No1) | 4-oxo-9-cis-retinoyl-beta-glucuronide [cytosol] + UDP [cytosol] + 1.9399e-07 prot_P36537 [extracellular] => 4-oxo-9-cis-retinoate [cytosol] + UDP-glucuronate [cytosol] | several | - | UGT2B10 | -
(arm) | 9-cis-retinal + H+ + NADH => pmet_HMR_6644 | cytosol | - | RDH5 or DHRS4 or DHRS4L2 | -
(No1) | 2.2401e-09 prot_Q92781 [extracellular] + pmet_HMR_6644 [cytosol] => 9-cis-retinol [cytosol] + NAD+ [cytosol] | several | - | RDH5 | -
(reversible) (arm) | 9-cis-retinol + NAD+ => pmet_HMR_6644_REV | cytosol | - | RDH5 or DHRS4 or DHRS4L2 | -
(reversible) (No1) | 2.2401e-09 prot_Q92781 [extracellular] + pmet_HMR_6644_REV [cytosol] => 9-cis-retinal [cytosol] + H+ [cytosol] + NADH [cytosol] | several | - | RDH5 | -
(reversible) (No2) | 1.1292e-06 prot_Q9BTZ2 [extracellular] + pmet_HMR_6644_REV [cytosol] => 9-cis-retinal [cytosol] + H+ [cytosol] + NADH [cytosol] | several | - | DHRS4 | -
(reversible) (No3) | 1.5288e-07 prot_Q6PKH6 [extracellular] + pmet_HMR_6644_REV [cytosol] => 9-cis-retinal [cytosol] + H+ [cytosol] + NADH [cytosol] | several | - | DHRS4L2 | -
(No2) | 0.0039683 prot_Q9BTZ2 [extracellular] + pmet_HMR_6644 [cytosol] => 9-cis-retinol [cytosol] + NAD+ [cytosol] | several | - | DHRS4 | -
(No3) | 5.4466e-07 prot_Q6PKH6 [extracellular] + pmet_HMR_6644 [cytosol] => 9-cis-retinol [cytosol] + NAD+ [cytosol] | several | - | DHRS4L2 | -
HMR_6692 | A2PE-H2 + FAD => A2PE + FADH2 | cytosol | - | - | -
HMR_6693 | A2PE + H2O => H+ + N-retinylidene-N-retinylethanolamine + phosphatidate-LD-PE pool | cytosol | - | - | -
(reversible) | H+ + N-retinylidene-N-retinylethanolamine + phosphatidate-LD-PE pool => A2PE + H2O | cytosol | - | - | -
(reversible) | A2PE + FADH2 => A2PE-H2 + FAD | cytosol | - | - | -
(No1) | 13-cis-retinal [cytosol] + H2O [cytosol] + NAD+ [cytosol] + 8.4175e-05 prot_O94788 [extracellular] => 13-cis-retinoate [cytosol] + 2 H+ [cytosol] + NADH [cytosol] | several | - | ALDH1A2 | -
(No1) | 13-cis-retinoate [cytosol] + H+ [cytosol] + NADPH [cytosol] + O2 [cytosol] + 1.177e-05 prot_Q9NR63 [extracellular] => 5,8-epoxy-13-cis-retinoate [cytosol] + H2O [cytosol] + NADP+ [cytosol] | several | - | CYP26B1 | -
(reversible) (No1) | 13-cis-retinoate [cytosol] + 2 H+ [cytosol] + NADH [cytosol] + 0.0039683 prot_O94788 [extracellular] => 13-cis-retinal [cytosol] + H2O [cytosol] + NAD+ [cytosol] | several | - | ALDH1A2 | -
(No1) | 13-cis-retinal [cytosol] + H+ [cytosol] + NADPH [cytosol] + O2 [cytosol] + 1.177e-05 prot_O43174 [extracellular] => 4-OH-13-cis-retinal [cytosol] + H2O [cytosol] + NADP+ [cytosol] | several | - | CYP26A1 | -
(No1) | 13-cis-retinal [cytosol] + H+ [cytosol] + NADH [cytosol] + 2.2401e-09 prot_Q92781 [extracellular] => 13-cis-retinol [cytosol] + NAD+ [cytosol] | several | - | RDH5 | -
(reversible) (No1) | 13-cis-retinol [cytosol] + NAD+ [cytosol] + 2.2401e-09 prot_Q92781 [extracellular] => 13-cis-retinal [cytosol] + H+ [cytosol] + NADH [cytosol] | several | - | RDH5 | -
(No2) | 0.15432 prot_Q8IZV5 [extracellular] + pmet_HMR_6630 [cytosol] => H+ [cytosol] + NADPH [cytosol] + retinal [cytosol] | several | - | RDH10 | -
(No3) | pmet_HMR_6630 [cytosol] + 0.15432 prot_O75911 [extracellular] => H+ [cytosol] + NADPH [cytosol] + retinal [cytosol] | several | - | DHRS3 | -
(arm) | NAD+ + retinol => pmet_HMR_6631 | cytosol | - | RDH5 or ADHFE1 or ADH6 or ADH5 | -
(No1) | pmet_HMR_6631 [cytosol] + 2.2401e-09 prot_Q92781 [extracellular] => H+ [cytosol] + NADH [cytosol] + retinal [cytosol] | several | - | RDH5 | -
(No2) | 0.0064977 prot_Q8IWW8 [extracellular] + pmet_HMR_6631 [cytosol] => H+ [cytosol] + NADH [cytosol] + retinal [cytosol] | several | - | ADHFE1 | -
(No3) | 0.00038742 prot_P28332 [extracellular] + pmet_HMR_6631 [cytosol] => H+ [cytosol] + NADH [cytosol] + retinal [cytosol] | several | - | ADH6 | -
(No4) | 1.5288e-07 prot_P11766 [extracellular] + pmet_HMR_6631 [cytosol] => H+ [cytosol] + NADH [cytosol] + retinal [cytosol] | several | - | ADH5 | -
(No1) | NADPH [cytosol] + O2 [cytosol] + retinol [cytosol] + 1.177e-05 prot_O43174 [extracellular] => 4-oxoretinol [cytosol] + H+ [cytosol] + H2O [cytosol] + NADP+ [cytosol] | several | - | CYP26A1 | -
(No1) | H+ [cytosol] + NADPH [cytosol] + O2 [cytosol] + retinol [cytosol] + 1.177e-05 prot_Q9NR63 [extracellular] => 4-hydroxyvitamin A1 [cytosol] + H2O [cytosol] + NADP+ [cytosol] | several | - | CYP26B1 | -
(No2) | 4.2735e-08 prot_Q9Y4D2 [extracellular] + pmet_HMR_6636 [cytosol] => H+ [cytosol] + retinol [cytosol] + fatty acid pool [cytosol] | several | - | DAGLA | -
(No3) | 4.2735e-08 prot_Q8NCG7 [extracellular] + pmet_HMR_6636 [cytosol] => H+ [cytosol] + retinol [cytosol] + fatty acid pool [cytosol] | several | - | DAGLB | -
(No4) | 4.2669e-07 prot_O00748 [extracellular] + pmet_HMR_6636 [cytosol] => H+ [cytosol] + retinol [cytosol] + fatty acid pool [cytosol] | several | - | CES2 | -
(No5) | 3.1095e-08 prot_Q96AD5 [extracellular] + pmet_HMR_6636 [cytosol] => H+ [cytosol] + retinol [cytosol] + fatty acid pool [cytosol] | several | - | PNPLA2 | -
(No1) | H+ [endoplasmic reticulum] + NADPH [endoplasmic reticulum] + O2 [endoplasmic reticulum] + retinol [endoplasmic reticulum] + 1.177e-05 prot_Q9NR63 [extracellular] => 4-hydroxyvitamin A1 [endoplasmic reticulum] + H2O [endoplasmic reticulum] + NADP+ [endoplasmic reticulum] | several | - | CYP26B1 | -
(No1) | 4-OH-9-cis-retinal [cytosol] + H+ [cytosol] + NADPH [cytosol] + O2 [cytosol] + 2.1786e-05 prot_P05177 [extracellular] => 4-oxo-9-cis-retinal [cytosol] + 2 H2O [cytosol] + NADP+ [cytosol] | several | - | CYP1A2 | -

Subsystem: Retinol metabolism